A KEGG organism pathway
Organism: Streptomyces sp. Mg1 (Prokaryotes > Bacteria > Actinomycetota > Streptomyces)
Derived from the reference map by orthology, which does not show that the pathway is active here.

Reaction sequence 1 (genes listed for only part of it):
(1) L-Tyrosine <=> 3-(4-Hydroxyphenyl)pyruvate. L-Tyrosine + 2-Oxoglutarate <=> 3-(4-Hydroxyphenyl)pyruvate + L-Glutamate (R00734, EC 2.6.1.1, 2.6.1.9). Catalysed by aspartate aminotransferase: M444_20605; aspartate aminotransferase: M444_28790; histidinol-phosphate aminotransferase: M444_09670, M444_10515, M444_17545.
(2) 3-(4-Hydroxyphenyl)pyruvate => Homogentisate. 3-(4-Hydroxyphenyl)pyruvate + Oxygen <=> Homogentisate + CO2 (R02521, EC 1.13.11.27). Catalysed by 4-hydroxyphenylpyruvate dioxygenase: M444_13875.
(3) Homogentisate => 4-Maleylacetoacetate. Homogentisate + Oxygen <=> 4-Maleylacetoacetate (R02519, EC 1.13.11.5). Catalysed by homogentisate 1,2-dioxygenase: M444_08905.
(4) 4-Maleylacetoacetate => 4-Fumarylacetoacetate. Reaction R03181. No gene is listed for this step.
(5) 4-Fumarylacetoacetate => Acetoacetate + Fumarate. Acetoacetate + Fumarate <=> 4-Fumarylacetoacetate + H2O (R01364, EC 3.7.1.2). Catalysed by fumarylacetoacetase: M444_20380.

Further reactions:
  L-Tyrosine => 3,4-Dihydroxy-L-phenylalanine. L-Tyrosine + Oxygen <=> 3,4-Dihydroxy-L-phenylalanine + H2O (R00731, EC 1.14.18.1). Catalysed by tyrosinase: M444_30700, M444_30770.
  5,6-Dihydroxyindole => Indole-5,6-quinone. 2 5,6-Dihydroxyindole + Oxygen <=> 2 Indole-5,6-quinone + 2 H2O (R04884, EC 1.14.18.1). Catalysed by tyrosinase: M444_30700, M444_30770.
  Maleylpyruvate <=> 3-Fumarylpyruvate (R03868, EC 5.2.1.4). Catalysed by maleylpyruvate isomerase: M444_09970.
  L-Tyrosine => Dopaquinone. 3,4-Dihydroxy-L-phenylalanine + L-Tyrosine + Oxygen <=> Dopaquinone + 3,4-Dihydroxy-L-phenylalanine + H2O (R02078, EC 1.14.18.1). Catalysed by tyrosinase: M444_30700, M444_30770.
  2,4-Dihydroxyhept-2-enedioate => Succinate semialdehyde. Succinate semialdehyde + Pyruvate <=> 2,4-Dihydroxyhept-2-enedioate (R01647, EC 4.1.2.52). Catalysed by 4-hydroxy-2-oxoheptanedioate aldolase: M444_37670.
  Succinate semialdehyde => Succinate. Succinate semialdehyde + NAD+ + H2O <=> Succinate + NADH + H+ (R00713, EC 1.2.1.16). Catalysed by succinate-semialdehyde dehydrogenase / glutarate-semialdehyde dehydrogenase: gabD2 (M444_21070), M444_29220.
  Succinate semialdehyde => Succinate. Succinate semialdehyde + NADP+ + H2O <=> Succinate + NADPH + H+ (R00714, EC 1.2.1.16, 1.2.1.79). Catalysed by succinate-semialdehyde dehydrogenase / glutarate-semialdehyde dehydrogenase: gabD2, M444_29220.
  3,4-Dihydroxyphenylethyleneglycol <=> 3,4-Dihydroxymandelaldehyde. 3,4-Dihydroxyphenylethyleneglycol + NAD+ <=> 3,4-Dihydroxymandelaldehyde + NADH + H+ (R04880, EC 1.1.1.1). Catalysed by S-(hydroxymethyl)glutathione dehydrogenase / alcohol dehydrogenase: M444_08860, M444_11675.

Compounds on the reference map, across all species:
Pyruvate; Succinate; L-Tyrosine; Fumarate; Phenol; Acetoacetate; Succinate semialdehyde; 3,4-Dihydroxy-L-phenylalanine; Tyramine; Hydroquinone; Homogentisate; L-Noradrenaline; 2,5-Dihydroxybenzoate; 4-Hydroxyphenylacetate; L-Adrenaline; 4-Coumarate; Dopaquinone; 4-Maleylacetoacetate; 3,5-Diiodo-L-tyrosine; 4-Fumarylacetoacetate; 3,4-Dihydroxyphenylacetate; 3-(4-Hydroxyphenyl)pyruvate; Maleic acid; L-Dopachrome; Thyroxine; Rosmarinate; Maleylpyruvate; N-Methyltyramine; Triiodothyronine; 3-Fumarylpyruvate; 3-Iodo-L-tyrosine; 2-Oxohept-3-enedioate; 4-Chlorophenylacetate; Dopamine; 4-Hydroxyphenylacetaldehyde; (R)-3-(4-Hydroxyphenyl)lactate; 3,4-Dihydroxyphenylacetaldehyde; 3-(3,4-Dihydroxyphenyl)pyruvate; 5-Carboxy-2-oxohept-3-enedioate; 5,6-Dihydroxyindole-2-carboxylate; 5-Carboxymethyl-2-hydroxymuconate; 3-Amino-3-(4-hydroxyphenyl)propanoate; 2-Hydroxy-5-carboxymethylmuconate semialdehyde; 4-(L-Alanin-3-yl)-2-hydroxy-cis,cis-muconate 6-semialdehyde; 5-(L-Alanin-3-yl)-2-hydroxy-cis,cis-muconate 6-semialdehyde; 4-Hydroxyphenylacetyl-CoA; 2-Hydroxy-3-(4-hydroxyphenyl)propenoate; 3,4-Dihydroxyphenylethyleneglycol; 3,4-Dihydroxymandelaldehyde; 5,6-Dihydroxyindole; Indole-5,6-quinone; 3,4-Dihydroxymandelate; 3-Methoxy-4-hydroxyphenylacetaldehyde; Homovanillate; 3-Methoxy-4-hydroxyphenylglycolaldehyde; 3-Methoxy-4-hydroxymandelate; Gentisate aldehyde; 3-Methoxytyramine; L-Metanephrine; L-Normetanephrine; 3-Hydroxyphenylacetate; 3-Methoxy-4-hydroxyphenylethyleneglycol; 4-Hydroxyphenylacetylglutamic acid; p-Hydroxyphenylacetylglycine; 2-Hydroxyhepta-2,4-dienedioate; 2-Carboxy-2,3-dihydro-5,6-dihydroxyindole; 4-Hydroxyphenylethanol; Salidroside; Stizolobate; Stizolobinate; Hordenine; 2,4-Dihydroxyhept-2-enedioate; 3,4-Dihydroxyphenylpropanoate; Cysteinyldopa; Phaeomelanin; Eumelanin; 5,6-Indolequinone-2-carboxylic acid; (R)-3-(3,4-Dihydroxyphenyl)lactate; Atromentin

Name of this pathway: Tyrosine metabolism - Streptomyces sp. Mg1
KEGG pathway strm00350
Class: Metabolism > Amino acid metabolism

Related pathways:
  Citrate cycle (TCA cycle); Phenylalanine metabolism; Phenylalanine, tyrosine and tryptophan biosynthesis; Pyruvate metabolism; Dioxin degradation; Butanoate metabolism
